Glycosphingolipid biosynthesis-lacto and neolacto series in Homo sapiens
Subsystem of BtaSBML2964 (kaist-sbml/BtaSBML2964), a genome-scale metabolic model of Homo sapiens. It holds 51 reactions and 26 genes.

1. MAR00859, EC 2.4.1.206
   LacCer pool + UDP-N-acetylglucosamine → H+ + lc3Cer + UDP  (cytosol)
   Genes: B3GNT5

2. MAR00860, EC 2.4.1.86
   lc3Cer + UDP-galactose → H+ + lc4Cer + UDP  (cytosol)
   Genes: B3GALT1 or B3GALT2 or B3GALT5

3. MAR00861, EC 2.4.99.6
   CMP-N-acetylneuraminate + lc4Cer → 3-isoLM1 + CMP  (cytosol)
   Genes: ST3GAL4 or ST3GAL3

4. MAR00862, EC 2.4.1.65
   3-isoLM1 + GDP-L-fucose → fuc-3-isoLM1 + GDP + H+  (cytosol)
   Genes: FUT6

5. MAR00863, EC 2.4.1.65
   GDP-L-fucose + lc4Cer → fuc-Lc4Cer + GDP + H+  (cytosol)
   Genes: FUT6

6. MAR00864, EC 2.4.1.69
   GDP-L-fucose + lc4Cer → GDP + H+ + IV2Fuc-Lc4Cer  (cytosol)
   Genes: FUT1 or FUT2 or FUT2BP

7. MAR00867, EC 2.4.1.40
   IV2Fuc-Lc4Cer + UDP-N-acetyl-D-galactosamine → H+ + type I A glycolipid + UDP  (cytosol)
   Genes: ABO

8. MAR00870, EC 2.4.1.65
   GDP-L-fucose + type I A glycolipid → fucacgalfucgalacglcgalgluside heparan sulfate + GDP + H+  (cytosol)
   Genes: FUT6

9. MAR00868, EC 2.4.1.37
   IV2Fuc-Lc4Cer + UDP-galactose → H+ + type I B glycolipid + UDP  (cytosol)
   Genes: ABO

10. MAR00873, EC 2.4.1.65
   G00040 + GDP + H+ ⇌ GDP-L-fucose + type I B glycolipid  (cytosol)
   Genes: FUT6

11. Galactoside alpha-1,2-L-fucosyltransferase, EC 2.4.1.69
   G00038 + GDP-L-fucose → GDP + H+ + type I B glycolipid  (cytosol)
   Genes: FUT1 or FUT2 or FUT2BP

12. MAR00871, EC 2.4.1.65
   GDP-L-fucose + IV2Fuc-Lc4Cer → GDP + H+ + IV2Fuc,III4Fuc-Lc4Cer  (cytosol)
   Genes: FUT6

13. MAR00878, EC 2.4.1.152, 2.4.1.-
   GDP-L-fucose + sialyl-3-paragloboside → GDP + H+ + IV3NeuAc,III3Fuc-nLc4Cer  (cytosol)
   Genes: FUT9 or FUT4 or FUT7

14. MAR00880, EC 2.4.1.69
   GDP-L-fucose + nLc5Cer(G00051) → GDP + H+ + type II B antigen  (cytosol)
   Genes: FUT1 or FUT2 or FUT2BP

15. MAR00882, EC 2.4.1.152, 2.4.1.-
   GDP-L-fucose + IV2Fuc-nLc4Cer → GDP + H+ + III3,IV2Fuc-nLc4Cer  (cytosol)
   Genes: FUT9 or FUT4 or FUT7

16. MAR00883, EC 2.4.1.69
   GDP-L-fucose + paragloboside → GDP + H+ + IV2Fuc-nLc4Cer  (cytosol)
   Genes: FUT1 or FUT2 or FUT2BP

17. MAR00881, EC 2.4.1.37
   IV2Fuc-nLc4Cer + UDP-galactose → H+ + type II B antigen + UDP  (cytosol)
   Genes: ABO

18. MAR00884, EC 2.4.1.40
   IV2Fuc-nLc4Cer + UDP-N-acetyl-D-galactosamine → H+ + type II A antigen + UDP  (cytosol)
   Genes: ABO

19. MAR00885, EC 2.4.1.-
   type II A antigen + UDP-galactose → G00057 + H+ + UDP  (cytosol)

20. MAR00886, EC 2.4.1.69
   G00057 + GDP-L-fucose → GDP + H+ + type III H glycolipid  (cytosol)
   Genes: FUT1 or FUT2 or FUT2BP

21. MAR00887, EC 2.4.1.40
   type III H glycolipid + UDP-N-acetyl-D-galactosamine → H+ + type III A glycolipid + UDP  (cytosol)
   Genes: ABO

22. MAR00888, EC 2.4.1.152, 2.4.1.65, 2.4.1.-
   GDP-L-fucose + paragloboside → GDP + H+ + III3Fuc-nLc4Cer  (cytosol)
   Genes: FUT6 or FUT9 or FUT4

23. MAR00893, EC 2.4.1.152, 2.4.1.65, 2.4.1.-
   GDP-L-fucose + nLc8Cer → G00084 + GDP + H+  (cytosol)
   Genes: FUT6 or FUT9 or FUT4

24. MAR00894, EC 2.4.1.152, 2.4.1.65, 2.4.1.-
   G00084 + GDP-L-fucose → G00085 + GDP + H+  (cytosol)
   Genes: FUT6 or FUT9 or FUT4

25. MAR00895, EC 2.4.1.152, 2.4.1.65, 2.4.1.-
   G00085 + GDP-L-fucose → G00086 + GDP + H+  (cytosol)
   Genes: FUT6 or FUT9 or FUT4

26. MAR00896, EC 2.4.1.152, 2.4.1.65, 2.4.1.-
   GDP-L-fucose + nLc6Cer → GDP + H+ + V3Fuc-nLc6Cer  (cytosol)
   Genes: FUT6 or FUT9 or FUT4

27. MAR00897, EC 2.4.1.152, 2.4.1.65, 2.4.1.-
   GDP-L-fucose + V3Fuc-nLc6Cer → GDP + H+ + V3Fuc,III3Fuc-nLc6Cer  (cytosol)
   Genes: FUT6 or FUT9 or FUT4

28. MAR00898, EC 2.4.1.69
   GDP-L-fucose + nLc6Cer → GDP + H+ + VI2Fuc-nLc6  (cytosol)
   Genes: FUT1 or FUT2 or FUT2BP

29. MAR00899, EC 2.4.1.152, 2.4.1.65, 2.4.1.-
   GDP-L-fucose + VI2Fuc-nLc6 → G00081 + GDP + H+  (cytosol)
   Genes: FUT6 or FUT9 or FUT4

30. MAR00900, EC 2.4.1.152, 2.4.1.65, 2.4.1.-
   G00081 + GDP-L-fucose → G00082 + GDP + H+  (cytosol)
   Genes: FUT6 or FUT9 or FUT4

31. MAR00901, EC 2.4.1.37
   UDP-galactose + VI2Fuc-nLc6 → G00083 + H+ + UDP  (cytosol)
   Genes: ABO

32. MAR00902, EC 2.4.1.40
   UDP-N-acetyl-D-galactosamine + VI2Fuc-nLc6 → G00072 + H+ + UDP  (cytosol)
   Genes: ABO

33. MAR00903, EC 2.4.1.-
   G00072 + UDP-galactose → G00073 + H+ + UDP  (cytosol)

34. MAR00904, EC 2.4.1.69
   G00073 + GDP-L-fucose → G00074 + GDP + H+  (cytosol)
   Genes: FUT1 or FUT2 or FUT2BP

35. MAR00905, EC 2.4.1.40
   G00074 + UDP-N-acetyl-D-galactosamine → H+ + type IIIAb + UDP  (cytosol)
   Genes: ABO

36. MAR00908, EC 2.4.1.69
   GDP-L-fucose + iso-nLc8Cer → GDP + H+ + monofucosyllactoisooctaosylceramide  (cytosol)
   Genes: FUT1 or FUT2 or FUT2BP

37. MAR00909, EC 2.4.1.69
   GDP-L-fucose + monofucosyllactoisooctaosylceramide → G00079 + GDP + H+  (cytosol)
   Genes: FUT1 or FUT2 or FUT2BP

38. MAR00911, EC 2.4.1.152, 2.4.1.65, 2.4.1.-
   GDP-L-fucose + nLc6Cer → GDP + H+ + III3Fuc-nLc6Cer  (cytosol)
   Genes: FUT6 or FUT9 or FUT4

39. MAR00865, EC 2.4.1.87
   lc4Cer + UDP-galactose → G00038 + H+ + UDP  (cytosol)
   Genes: GBGT1

40. MAR00875, EC 2.4.1.-
   lc3Cer + UDP-galactose → H+ + paragloboside + UDP  (cytosol)
   Genes: B4GALT2 or B4GALT4 or B4GALT1 or B4GALT3

41. MAR00876, EC 2.4.99.10
   CMP-N-acetylneuraminate + paragloboside → CMP + H+ + sialyl-3-paragloboside  (cytosol)
   Genes: ST3GAL6

42. MAR00877, EC 2.4.99.8
   CMP-N-acetylneuraminate + sialyl-3-paragloboside → 3,8-LD1 + CMP + H+  (cytosol)
   Genes: ST8SIA1

43. MAR00879, EC 2.4.1.87
   paragloboside + UDP-galactose → H+ + nLc5Cer(G00051) + UDP  (cytosol)
   Genes: GBGT1

44. MAR00889, EC 2.4.1.149, 2.4.1.-
   paragloboside + UDP-N-acetylglucosamine → H+ + nLc5Cer + UDP  (cytosol)
   Genes: B3GNT2 or B3GNT4 or B3GNT3 or B4GAT1

45. MAR00890, EC 2.4.1.-
   nLc5Cer + UDP-galactose → H+ + nLc6Cer + UDP  (cytosol)
   Genes: B4GALT2 or B4GALT4 or B4GALT1 or B4GALT3

46. MAR00891, EC 2.4.1.149, 2.4.1.-
   nLc6Cer + UDP-N-acetylglucosamine → H+ + nLc7Cer + UDP  (cytosol)
   Genes: B3GNT2 or B3GNT4 or B3GNT3 or B4GAT1

47. MAR00892, EC 2.4.1.-
   nLc7Cer + UDP-galactose → H+ + nLc8Cer + UDP  (cytosol)
   Genes: B3GNT3

48. MAR00906, EC 2.4.1.150
   nLc6Cer + UDP-N-acetylglucosamine → G00077 + H+ + UDP  (cytosol)
   Genes: GCNT2

49. MAR00907, EC 2.4.1.-
   G00077 + UDP-galactose → H+ + iso-nLc8Cer + UDP  (cytosol)

50. MAR00910, EC 2.4.99.10
   CMP-N-acetylneuraminate + nLc6Cer → CMP + H+ + VI3NeuAc-nLc6Cer  (cytosol)
   Genes: ST3GAL6

51. UDP-alpha-D-galactose:sphingosine 1-beta-galactosyltransferase, EC 2.4.1.23
   sphingosine + UDP-galactose ⇌ H+ + psychosine + UDP  (cytosol)

Genes: B3GNT5, B3GALT1, B3GALT2, B3GALT5, ST3GAL4, ST3GAL3, FUT6, FUT1, FUT2, FUT2BP, GBGT1, ABO, B4GALT2, B4GALT4, B4GALT1, B4GALT3, ST3GAL6, ST8SIA1, FUT9, FUT4, FUT7, B3GNT2, B3GNT4, B3GNT3, B4GAT1, GCNT2